# Glycerophospholipid metabolism - Gluconobacter oxydans 621H
KEGG pathway gox00564
Organism: Gluconobacter oxydans 621H (Prokaryotes > Bacteria > Alphaproteobacteria > Gluconobacter)
Projected from a reference pathway through KEGG orthologs, so not all of it need apply to this organism.
Class: Metabolism > Lipid metabolism

Phosphatidylcholine (PC) biosynthesis, PE => PC (module M00091, complete in this genome):
Step 1: Phosphatidylethanolamine => Phosphatidyl-N-methylethanolamine. S-Adenosyl-L-methionine + Phosphatidylethanolamine <=> S-Adenosyl-L-homocysteine + Phosphatidyl-N-methylethanolamine (R02056, EC 2.1.1.17). Catalysed by phosphatidylethanolamine/phosphatidyl-N-methylethanolamine N-methyltransferase: GOX1862.
Step 2: Phosphatidyl-N-methylethanolamine => Phosphatidyl-N-dimethylethanolamine. S-Adenosyl-L-methionine + Phosphatidyl-N-methylethanolamine <=> S-Adenosyl-L-homocysteine + Phosphatidyl-N-dimethylethanolamine (R03424, EC 2.1.1.71). Catalysed by phosphatidylethanolamine/phosphatidyl-N-methylethanolamine N-methyltransferase: GOX1862.
Step 3: Phosphatidyl-N-dimethylethanolamine => Phosphatidylcholine. S-Adenosyl-L-methionine + Phosphatidyl-N-dimethylethanolamine <=> S-Adenosyl-L-homocysteine + Phosphatidylcholine (R01320, EC 2.1.1.71). Catalysed by phosphatidylethanolamine/phosphatidyl-N-methylethanolamine N-methyltransferase: GOX1862.

Phosphatidylethanolamine (PE) biosynthesis, PA => PS => PE (module M00093, complete in this genome):
Step 1: Phosphatidate => CDP-diacylglycerol. CTP + Phosphatidate <=> Diphosphate + CDP-diacylglycerol (R01799, EC 2.7.7.41). Catalysed by phosphatidate cytidylyltransferase: GOX1815.
Step 2: CDP-diacylglycerol => Phosphatidylserine. CDP-diacylglycerol + L-Serine <=> CMP + Phosphatidylserine (R01800, EC 2.7.8.8). Catalysed by CDP-diacylglycerol---serine O-phosphatidyltransferase: GOX0283.
Step 3: Phosphatidylserine => Phosphatidylethanolamine. Phosphatidylserine <=> Phosphatidylethanolamine + CO2 (R02055, EC 4.1.1.65). Catalysed by phosphatidylserine decarboxylase: GOX0282.

Further reactions:
  Phosphatidylcholine => Choline phosphate + 1,2-Diacyl-sn-glycerol. Phosphatidylcholine + H2O <=> 1,2-Diacyl-sn-glycerol + Choline phosphate (R01312, EC 3.1.4.3). Catalysed by phospholipase C: GOX2176, GOX0994.
  sn-Glycero-3-phosphocholine => sn-Glycerol 3-phosphate + Choline. sn-Glycero-3-phosphocholine + H2O <=> Choline + sn-Glycerol 3-phosphate (R01030, EC 3.1.4.46). Catalysed by glycerophosphoryl diester phosphodiesterase: GOX1714.
  sn-Glycerol 3-phosphate <=> Glycerone phosphate. sn-Glycerol 3-phosphate + NAD+ <=> Glycerone phosphate + NADH + H+ (R00842, EC 1.1.1.94). Catalysed by glycerol-3-phosphate dehydrogenase (NAD(P)+): GOX1880.
  1-Acyl-sn-glycerol 3-phosphate => Phosphatidate. Phosphatidate + CoA <=> 1-Acyl-sn-glycerol 3-phosphate + Acyl-CoA (R02241, EC 2.3.1.51). Catalysed by 1-acyl-sn-glycerol-3-phosphate acyltransferase: GOX0276.
  sn-Glycerol 3-phosphate <=> Glycerone phosphate. sn-Glycerol 3-phosphate + NADP+ <=> Glycerone phosphate + NADPH + H+ (R00844, EC 1.1.1.94). Catalysed by glycerol-3-phosphate dehydrogenase (NAD(P)+): GOX1880.
  sn-Glycerol 3-phosphate <=> Glycerone phosphate. sn-Glycerol 3-phosphate + FAD <=> Glycerone phosphate + FADH2 (R00848, EC 1.1.5.3). Catalysed by glycerol-3-phosphate dehydrogenase: GOX2215, GOX2088.
  sn-Glycerol 3-phosphate => 1-Acyl-sn-glycerol 3-phosphate. Acyl phosphate + sn-Glycerol 3-phosphate <=> 1-Acyl-sn-glycerol 3-phosphate + Orthophosphate (R12241, EC 2.3.1.275). Catalysed by acyl phosphate:glycerol-3-phosphate acyltransferase: GOX1265.
  Phosphatidylethanolamine => Ethanolamine phosphate + 1,2-Diacyl-sn-glycerol. Phosphatidylethanolamine + H2O <=> 1,2-Diacyl-sn-glycerol + Ethanolamine phosphate (R02052, EC 3.1.4.3). Catalysed by phospholipase C: GOX2176, GOX0994.
  sn-Glycero-3-phosphoethanolamine => Ethanolamine + sn-Glycerol 3-phosphate. sn-Glycero-3-phosphoethanolamine + H2O <=> Ethanolamine + sn-Glycerol 3-phosphate (R01470, EC 3.1.4.46). Catalysed by glycerophosphoryl diester phosphodiesterase: GOX1714.
  CDP-diacylglycerol => Phosphatidate. CDP-diacylglycerol + H2O <=> CMP + Phosphatidate (R01797, EC 3.6.1.26). Catalysed by CDP-diacylglycerol pyrophosphatase: GOX1938.
  CDP-diacylglycerol => Phosphatidylglycerophosphate. CDP-diacylglycerol + sn-Glycerol 3-phosphate <=> CMP + Phosphatidylglycerophosphate (R01801, EC 2.7.8.5). Catalysed by CDP-diacylglycerol---glycerol-3-phosphate 3-phosphatidyltransferase: GOX2274.
  Phosphatidylglycerol => 1,2-Diacyl-sn-glycerol + 1,2-Diacyl-sn-glycerol. Phosphatidylglycerol + H2O <=> 1,2-Diacyl-sn-glycerol + sn-Glycerol 3-phosphate (R02027, EC 3.1.4.3). Catalysed by phospholipase C: GOX2176, GOX0994.
  Phosphatidylglycerol => Cardiolipin. 2 Phosphatidylglycerol <=> Cardiolipin + Glycerol (R07390, EC 2.7.8.-). Catalysed by cardiolipin synthase A/B: GOX0071.

Modules complete in this genome:
  Phosphatidylcholine (PC) biosynthesis, PE => PC (M00091)
  Phosphatidylethanolamine (PE) biosynthesis, PA => PS => PE (M00093)
